AGORA2 Staphylococcus aureus M0494: Fructose and mannose metabolism
Organism: Staphylococcus aureus M0494
6 reactions and 6 genes.

1. D-Fructose 1-Phosphate D-Glyceraldehyde-3-Phosphate-Lyase (FBA2), EC 4.1.2.13
   D-Fructose 1-phosphate <-> Dihydroxyacetone phosphate + D-Glyceraldehyde  (cytosol)
   Genes: U1C_RS11800

2. Hexokinase (D-Mannose:ATP) (HEX4), EC 2.7.1.1, 2.7.1.7
   ATP + D-Mannose -> ADP + H+ + D-Mannose 6-phosphate  (cytosol)

3. Mannose-6-Phosphate Isomerase (MAN6PI), EC 5.3.1.8
   D-Mannose 6-phosphate <-> D-Fructose 6-phosphate  (cytosol)
   Genes: U1C_RS14370 or U1C_RS11890

4. mannitol-1-phosphate 5-dehydrogenase (M1PD), EC 1.1.1.17
   D-Mannitol 1-phosphate + NAD+ <-> D-Fructose 6-phosphate + H+ + NADH  (cytosol)
   Genes: U1C_RS11945

5. Phosphomannomutase (PMANM), EC 5.4.2.8
   D-Mannose 1-phosphate <-> D-Mannose 6-phosphate  (cytosol)
   Genes: U1C_RS13630

6. Hexokinase (D-Fructose:ATP) (HEX7), EC 2.7.1.1, 2.7.1.4
   ATP + D-Fructose -> ADP + D-Fructose 6-phosphate + H+  (cytosol)
   Genes: U1C_RS11365

Genes: U1C_RS11800, U1C_RS11365, U1C_RS11945, U1C_RS14370, U1C_RS11890, U1C_RS13630